halo_metacyc_kegg (Halo-GEM): pyrimidine deoxyribonucleotides de novo biosynthesis I
Organism: an organism that the file does not name
8 reactions and 8 genes.

1. CDP reductase, EC 1.17.4.1
   CDP + Red-Thioredoxin => dCDP + Ox-Thioredoxin + H2O  (system)
   Genes: TD01GL000136

2. dCDP kinase, EC 2.7.4.6
   ATP + dCDP => ADP + dCTP  (system)
   Genes: TD01GL000661 or TD01GL003061

3. UDP reductase, EC 1.17.4.1
   Red-Thioredoxin + UDP => dUDP + Ox-Thioredoxin + H2O  (system)
   Genes: TD01GL000136 or TD01GL002250 or TD01GL002249

4. dUDP kinase, EC 2.7.4.6
   ATP + dUDP => ADP + dUTP  (system)
   Genes: TD01GL000661

5. dUTP diphosphatase;dUTP pyrophosphohydrolase;deoxyuridine 5'-triphosphate nucleotidohydrolase, EC 3.6.1.23, 3.6.1.9
   dUTP + H2O => dUMP + diphosphate + H+  (system)
   Genes: TD01GL000505

6. thymidylate synthase;5,10-methylenetetrahydrofolate:dUMP C-methyltransferase;dTMP synthase, EC 2.1.1.45
   dUMP + (-)CH2H4folate => DIHYDROFOLATE-GLU-N + dTMP  (system)
   Genes: TD01GL002540

7. dTMP kinase;thymidylate kinase, EC 2.7.4.12, 2.7.4.13, 2.7.4.9
   ATP + dTMP => ADP + dTDP  (system)
   Genes: TD01GL002262

8. dTDP kinase, EC 2.7.4.6
   ATP + dTDP => ADP + dTTP  (system)
   Genes: TD01GL000661 or TD01GL003061